Inositol phosphate metabolism - Sinorhizobium meliloti SM11
KEGG pathway smx00562
Organism: Sinorhizobium meliloti SM11 (Prokaryotes > Bacteria > Alphaproteobacteria > Sinorhizobium)
Genes are placed on KEGG's reference pathway by orthology. The organism may not use every step.
Class: Metabolism > Carbohydrate metabolism

Reactions
* 1D-myo-Inositol 3-phosphate => myo-Inositol. 1D-myo-Inositol 3-phosphate + H2O <=> myo-Inositol + Orthophosphate (R01187, EC 3.1.3.25). Catalysed by myo-inositol-1(or 4)-monophosphatase: SM11_chr0463, suhB (SM11_chr2943), SM11_pD1251.
* Inositol 1-phosphate => myo-Inositol. Inositol 1-phosphate + H2O <=> myo-Inositol + Orthophosphate (R01185, EC 3.1.3.25). Catalysed by myo-inositol-1(or 4)-monophosphatase: SM11_chr0463, suhB, SM11_pD1251.
* myo-Inositol <=> 2,4,6/3,5-Pentahydroxycyclohexanone. myo-Inositol + NAD+ <=> 2,4,6/3,5-Pentahydroxycyclohexanone + NADH + H+ (R01183, EC 1.1.1.18). Catalysed by myo-inositol 2-dehydrogenase / D-chiro-inositol 1-dehydrogenase: idhA (SM11_pD0405).
* 2,4,6/3,5-Pentahydroxycyclohexanone <=> 3D-3,5/4-Trihydroxycyclohexane-1,2-dione. 2,4,6/3,5-Pentahydroxycyclohexanone <=> 3D-3,5/4-Trihydroxycyclohexane-1,2-dione + H2O (R02782, EC 4.2.1.44). Catalysed by inosose dehydratase: iolE (SM11_chr3829).
* 3D-3,5/4-Trihydroxycyclohexane-1,2-dione => 5-Deoxy-D-glucuronate. 3D-3,5/4-Trihydroxycyclohexane-1,2-dione + H2O <=> 5-Deoxy-D-glucuronate (R08603, EC 3.7.1.22). Catalysed by 3D-(3,5/4)-trihydroxycyclohexane-1,2-dione acylhydrolase (decyclizing): iolD (SM11_chr3830).
* 5-Deoxy-D-glucuronate <=> 2-Deoxy-5-keto-D-gluconic acid (R08503, EC 5.3.1.30). Catalysed by 5-deoxy-glucuronate isomerase: iolB (SM11_chr3828).
* 2-Deoxy-5-keto-D-gluconic acid => 2-Deoxy-5-keto-D-gluconic acid 6-phosphate. 2-Deoxy-5-keto-D-gluconic acid + ATP <=> 2-Deoxy-5-keto-D-gluconic acid 6-phosphate + ADP (R05661, EC 2.7.1.92). Catalysed by 5-dehydro-2-deoxygluconokinase: iolC (SM11_chr3831).
* 3-Oxopropanoate => Acetyl-CoA. 3-Oxopropanoate + CoA + NAD+ <=> Acetyl-CoA + CO2 + NADH + H+ (R00705, EC 1.2.1.18, 1.2.1.27). Catalysed by malonate-semialdehyde dehydrogenase (acetylating) / methylmalonate-semialdehyde dehydrogenase: mmsA (SM11_chr0373).
* 3-Oxopropanoate => Acetyl-CoA. 3-Oxopropanoate + CoA + NADP+ <=> Acetyl-CoA + CO2 + NADPH + H+ (R00706, EC 1.2.1.18). Catalysed by malonate-semialdehyde dehydrogenase (acetylating) / methylmalonate-semialdehyde dehydrogenase: mmsA.
* Glycerone phosphate => D-Glyceraldehyde 3-phosphate. D-Glyceraldehyde 3-phosphate <=> Glycerone phosphate (R01015, EC 5.3.1.1). Catalysed by triosephosphate isomerase (TIM): tpiA (SM11_chr2130).
* myo-Inositol 4-phosphate => myo-Inositol. myo-Inositol 4-phosphate + H2O <=> myo-Inositol + Orthophosphate (R01186, EC 3.1.3.25). Catalysed by myo-inositol-1(or 4)-monophosphatase: SM11_chr0463, suhB, SM11_pD1251.
* D-Glucose 6-phosphate <=> 1D-myo-Inositol 3-phosphate (R07324, EC 5.5.1.4). Catalysed by myo-inositol-1-phosphate synthase: SM11_pD1362.
* 1D-chiro-Inositol <=> 1-Keto-D-chiro-inositol. 1D-chiro-Inositol + NAD+ <=> 1-Keto-D-chiro-inositol + NADH + H+ (R09951, EC 1.1.1.369). Catalysed by myo-inositol 2-dehydrogenase / D-chiro-inositol 1-dehydrogenase: idhA.
* 1-Keto-D-chiro-inositol <=> 2,4,6/3,5-Pentahydroxycyclohexanone (R09952, EC 5.3.99.11). Catalysed by 2-keto-myo-inositol isomerase: SM11_pD0201.
